One subsystem of EMBL GEMs Pseudomonas alcaligenes NEB 585, a genome-scale metabolic model of Pseudomonas alcaligenes NEB 585: 14 reactions and 21 genes.
The model file names no subsystems; reactions are grouped by the subsystem or pathway that their identifiers have in BiGG, VMH, KEGG or MetaCyc, so a group may be only a fragment of its pathway.

reaction | equation | compartment | EC | gene rule | PMID
Alcohol dehydrogenase (ethanol, NADP) | Ethanol + NADP+ <=> Acetaldehyde + H+ + NADPH | cytosol | 1.1.1.1, 1.1.1.184, 1.1.1.2 | WP_061903353.1 or WP_061903624.1 or WP_061905224.1 | -
Enolase | D-Glycerate 2-phosphate <=> H2O + Phosphoenolpyruvate | cytosol | 4.2.1.11 | WP_061903644.1 | -
Pyruvate kinase | ADP + H+ + Phosphoenolpyruvate => ATP + Pyruvate | cytosol | 2.7.1.40 | WP_061903219.1 or WP_061905043.1 | -
Pyruvate dehydrogenase | CoA + NAD+ + Pyruvate => Acetyl-CoA + CO2 + NADH | cytosol | 2.3.1.12 | WP_021699800.1 and WP_061903258.1 and WP_061903259.1 | -
Phosphoenolpyruvate synthase | ATP + H2O + Pyruvate => AMP + 2 H+ + Phosphoenolpyruvate + Phosphate | cytosol | 2.7.9.2 | WP_061904396.1 | -
Fructose-bisphosphate aldolase | D-Fructose 1,6-bisphosphate <=> Dihydroxyacetone phosphate + Glyceraldehyde 3-phosphate | cytosol | 4.1.2.13 | WP_021698963.1 | -
Triose-phosphate isomerase | Dihydroxyacetone phosphate <=> Glyceraldehyde 3-phosphate | cytosol | 5.3.1.1 | WP_061905283.1 | -
Glyceraldehyde-3-phosphate dehydrogenase | Glyceraldehyde 3-phosphate + NAD+ + Phosphate <=> 3-Phospho-D-glyceroyl phosphate + H+ + NADH | cytosol | 1.2.1.59 | WP_021700506.1 or WP_061903928.1 or WP_061904975.1 | -
Glyceraldehyde-3-phosphate dehydrogenase (NAD(P)+) (phosphorylating) | 3-Phospho-D-glyceroyl phosphate + H+ + NADPH => Glyceraldehyde 3-phosphate + NADP+ + Phosphate | cytosol | 1.2.1.59 | WP_061904975.1 | -
Phosphoglycerate kinase | 3-Phospho-D-glycerate + ATP <=> 3-Phospho-D-glyceroyl phosphate + ADP | cytosol | 2.7.2.3 | WP_061903097.1 | -
Fructose-bisphosphatase | D-Fructose 1,6-bisphosphate + H2O => D-Fructose 6-phosphate + Phosphate | cytosol | 3.1.3.11 | WP_061903172.1 | -
Glucose-6-phosphate isomerase | D-Glucose 6-phosphate <=> D-Fructose 6-phosphate | cytosol | 5.3.1.9 | WP_061905272.1 | -
PEPCK re | GTP + Oxaloacetate => CO2 + GDP + Phosphoenolpyruvate | cytosol | 4.1.1.32 | WP_021699020.1 | -
Phosphoglycerate mutase | D-Glycerate 2-phosphate <=> 3-Phospho-D-glycerate | cytosol | 5.4.2.12 | WP_061902543.1 or WP_061903957.1 | -

Subsystem: Glycolysis / Gluconeogenesis